Tyrosine, Tryptophan, and Phenylalanine Metabolism in an organism or community that the file does not name
Subsystem of SRR9274808.asm1 (Gibbons-Lab/2021_microbiome_course_data), a genome-scale metabolic model of an organism or community that the file does not name. It holds 20 reactions and 22 genes.
The model file names no subsystems; reactions are grouped by the subsystem or pathway that their identifiers have in BiGG, VMH, KEGG or MetaCyc, so a group may be only a fragment of its pathway.

1. 3-deoxy-D-arabino-heptulosonate 7-phosphate synthetase, EC 2.5.1.54
   D-Erythrose 4-phosphate + H2O + Phosphoenolpyruvate => 2-Dehydro-3-deoxy-D-arabino-heptonate 7-phosphate + Phosphate  (cytosol)
   Genes: k141_44_397 or k141_44_398

2. 3-dehydroquinate synthase, EC 4.2.3.4
   2-Dehydro-3-deoxy-D-arabino-heptonate 7-phosphate => 3-Dehydroquinate + Phosphate  (cytosol)
   Genes: k141_26_53

3. 3-dehydroquinate dehydratase, irreversible, EC 4.2.1.10
   3-Dehydroquinate => 3-Dehydroshikimate + H2O  (cytosol)
   Genes: k141_14_36 or k141_26_53 or k141_26_54

4. Shikimate dehydrogenase, EC 1.1.1.25, 1.1.1.282
   3-Dehydroshikimate + H+ + Nicotinamide adenine dinucleotide phosphate - reduced <=> Nicotinamide adenine dinucleotide phosphate + Shikimate  (cytosol)
   Genes: k141_26_53 or k141_2_49

5. Shikimate kinase, EC 2.7.1.71
   ATP + Shikimate => ADP + H+ + Shikimate 5-phosphate  (cytosol)
   Genes: k141_26_53

6. 3-phosphoshikimate 1-carboxyvinyltransferase, EC 2.5.1.19
   Phosphoenolpyruvate + Shikimate 5-phosphate <=> 5-O-(1-Carboxyvinyl)-3-phosphoshikimate + Phosphate  (cytosol)
   Genes: k141_23_121 or k141_26_32 or k141_26_53

7. Chorismate synthase, EC 4.2.3.5
   5-O-(1-Carboxyvinyl)-3-phosphoshikimate => Chorismate + Phosphate  (cytosol)
   Genes: k141_26_52

8. Anthranilate synthase, EC 4.1.3.27
   Chorismate + L-Glutamine => Anthranilate + L-Glutamate + H+ + Pyruvate  (cytosol)
   Genes: k141_26_145 or k141_51_46 or (k141_23_76 and k141_26_145) or (k141_26_145 and k141_51_46)

9. Anthranilate phosphoribosyltransferase, EC 2.4.2.18
   Anthranilate + 5-Phospho-alpha-D-ribose 1-diphosphate => Diphosphate + N-(5-Phospho-D-ribosyl)anthranilate  (cytosol)
   Genes: k141_23_76 or k141_26_145 or k141_51_46

10. Phosphoribosylanthranilate isomerase (irreversible), EC 5.3.1.24
   N-(5-Phospho-D-ribosyl)anthranilate => 1-(2-Carboxyphenylamino)-1-deoxy-D-ribulose 5-phosphate  (cytosol)
   Genes: k141_23_188

11. Indole-3-glycerol-phosphate synthase, EC 4.1.1.48
   1-(2-Carboxyphenylamino)-1-deoxy-D-ribulose 5-phosphate + H+ => C'-(3-Indolyl)-glycerol 3-phosphate + CO2 + H2O  (cytosol)
   Genes: k141_26_146 or k141_51_46

12. Tryptophan synthase (indoleglycerol phosphate), EC 4.2.1.20
   C'-(3-Indolyl)-glycerol 3-phosphate + L-Serine => Glyceraldehyde 3-phosphate + H2O + L-Tryptophan  (cytosol)
   Genes: k141_26_146 or k141_26_147 or (k141_26_146 and k141_26_147)

13. Tryptophan synthase (indoleglycerol phosphate), EC 4.1.2.8, 4.2.1.20
   C'-(3-Indolyl)-glycerol 3-phosphate => Glyceraldehyde 3-phosphate + Indole  (cytosol)
   Genes: k141_26_146 or k141_26_147 or (k141_26_146 and k141_26_147)

14. Tryptophan synthase (indole), EC 4.2.1.122, 4.2.1.20
   Indole + L-Serine => H2O + L-Tryptophan  (cytosol)
   Genes: k141_26_146 or (k141_26_146 and k141_26_147)

15. Phenylalanine transaminase, EC 2.6.1.1, 2.6.1.5, 2.6.1.57, 2.6.1.9
   2-Oxoglutarate + L-Phenylalanine <=> L-Glutamate + Phenylpyruvate  (cytosol)
   Genes: k141_16_12 or k141_16_65 or k141_23_192 or k141_2_42 or k141_43_24

16. Tyrosine transaminase, EC 2.6.1.1, 2.6.1.5, 2.6.1.57, 2.6.1.9
   2-Oxoglutarate + L-Tyrosine <=> 3-(4-Hydroxyphenyl)pyruvate + L-Glutamate  (cytosol)
   Genes: k141_16_12 or k141_16_65 or k141_23_192 or k141_2_42 or k141_43_24

17. Tyrosine transaminase  irreversible, EC 2.6.1.1, 2.6.1.5, 2.6.1.57, 2.6.1.9
   3-(4-Hydroxyphenyl)pyruvate + L-Glutamate => 2-Oxoglutarate + L-Tyrosine  (cytosol)
   Genes: k141_16_12

18. Chorismate mutase, EC 5.4.99.5
   Chorismate => Prephenate  (cytosol)
   Genes: k141_14_49

19. Prephenate dehydrogenase, EC 1.3.1.12
   Nicotinamide adenine dinucleotide + Prephenate => 3-(4-Hydroxyphenyl)pyruvate + CO2 + Nicotinamide adenine dinucleotide - reduced  (cytosol)
   Genes: k141_14_49 or k141_23_121

20. Prephenate dehydratase, EC 4.2.1.51, 4.2.1.91
   H+ + Prephenate => CO2 + H2O + Phenylpyruvate  (cytosol)
   Genes: k141_23_122